Lipoarabinomannan (LAM) biosynthesis - Mycobacterium tuberculosis variant africanum
KEGG pathway maf00571
Organism: Mycobacterium tuberculosis variant africanum (Prokaryotes > Bacteria > Actinomycetota > Mycobacterium)
Projected from a reference pathway through KEGG orthologs, so not all of it need apply to this organism.
Class: Metabolism > Glycan biosynthesis and metabolism

## Reactions
  Tetraacylated phosphatidyl-myo-inositol dimannoside => Tetraacylated phosphatidyl-myo-inositol trimannoside. GDP-D-mannose + Tetraacylated phosphatidyl-myo-inositol dimannoside <=> GDP + Tetraacylated phosphatidyl-myo-inositol trimannoside (R11995, EC 2.4.1.-). Catalysed by alpha-1,6-mannosyltransferase: MAF_17750.
  beta-D-Mannosylphosphodecaprenol + Triacylated phosphatidyl-myo-inositol tetramannoside => Triacylated phosphatidyl-myo-inositol pentamannoside. beta-D-Mannosylphosphodecaprenol + Triacylated phosphatidyl-myo-inositol tetramannoside <=> Decaprenol phosphate + Triacylated phosphatidyl-myo-inositol pentamannoside (R11997, EC 2.4.1.-). Catalysed by alpha-1,2-mannosyltransferase: MAF_11760.
  beta-D-Mannosylphosphodecaprenol + Tetraacylated phosphatidyl-myo-inositol tetramannoside => Tetraacylated phosphatidyl-myo-inositol pentamannoside. beta-D-Mannosylphosphodecaprenol + Tetraacylated phosphatidyl-myo-inositol tetramannoside <=> Decaprenol phosphate + Tetraacylated phosphatidyl-myo-inositol pentamannoside (R11998, EC 2.4.1.-). Catalysed by alpha-1,2-mannosyltransferase: MAF_11760.
  GDP-D-mannose + 1-Phosphatidyl-D-myo-inositol => Phosphatidyl-myo-inositol monomannoside. GDP-D-mannose + 1-Phosphatidyl-D-myo-inositol <=> GDP + Phosphatidyl-myo-inositol monomannoside (R12038, EC 2.4.1.345). Catalysed by phosphatidyl-myo-inositol alpha-mannosyltransferase: pimA (MAF_26280).
  Phosphatidyl-myo-inositol monomannoside => Triacylated phosphatidyl-myo-inositol monomannoside. Acyl-CoA + Phosphatidyl-myo-inositol monomannoside <=> CoA + Triacylated phosphatidyl-myo-inositol monomannoside (R12039, EC 2.3.1.265). Catalysed by phosphatidylinositol dimannoside acyltransferase: MAF_26290.
  Triacylated phosphatidyl-myo-inositol monomannoside => Triacylated phosphatidyl-myo-inositol dimannoside. GDP-D-mannose + Triacylated phosphatidyl-myo-inositol monomannoside <=> GDP + Triacylated phosphatidyl-myo-inositol dimannoside (R12041, EC 2.4.1.346). Catalysed by phosphatidyl-myo-inositol dimannoside synthase: MAF_21990.
  Triacylated phosphatidyl-myo-inositol dimannoside => Triacylated phosphatidyl-myo-inositol trimannoside. GDP-D-mannose + Triacylated phosphatidyl-myo-inositol dimannoside <=> GDP + Triacylated phosphatidyl-myo-inositol trimannoside (R11994, EC 2.4.1.-). Catalysed by alpha-1,6-mannosyltransferase: MAF_17750.
  Phosphatidyl-myo-inositol monomannoside => Phosphatidyl-myo-inositol dimannoside. GDP-D-mannose + Phosphatidyl-myo-inositol monomannoside <=> GDP + Phosphatidyl-myo-inositol dimannoside (R12040, EC 2.4.1.346). Catalysed by phosphatidyl-myo-inositol dimannoside synthase: MAF_21990.
  Phosphatidyl-myo-inositol dimannoside => Triacylated phosphatidyl-myo-inositol dimannoside. Acyl-CoA + Phosphatidyl-myo-inositol dimannoside <=> CoA + Triacylated phosphatidyl-myo-inositol dimannoside (R12042, EC 2.3.1.265). Catalysed by phosphatidylinositol dimannoside acyltransferase: MAF_26290.

## Other genes on the map
  MAF_16470: putative conserved transmembrane protein [K14340; EC 2.4.1.-]
  MAF_21850: putative conserved integral membrane protein [K14337; EC 2.4.1.-]
  MAF_14810: putative conserved integral membrane protein [K14339; EC 2.4.1.-]
  MAF_21920: putative conserved integral membrane protein [K13671; EC 2.4.1.-]
  embC (MAF_38080): integral membrane indolylacetylinositol arabinosyltransferase EMBC (arabinosylindolylacetylinositol synthase) [K11387; EC 2.4.2.-]
  MAF_38200: putative conserved transmembrane protein [K13687; EC 2.4.2.-]
  MAF_26770: putative conserved integral membrane protein [K16647; EC 2.4.2.47]
  MAF_02360: putative conserved transmembrane protein [K16648; EC 2.4.2.-]
  MAF_05480: putative conserved integral membrane protein [K23176]
